EMBL GEMs Campylobacter hominis ATCC BAA 381: Fatty Acid Metabolism
Organism: Campylobacter hominis ATCC BAA 381
3 reactions.
The model file names no subsystems; reactions are grouped by the subsystem or pathway that their identifiers have in BiGG, VMH, KEGG or MetaCyc, so a group may be only a fragment of its pathway.

- H+ + Nicotinamide adenine dinucleotide phosphate - reduced + O2 + Palmitoyl-CoA (n-C16:0CoA) -> 2 H2O + Hexadecenoyl-CoA (n-C16:1CoA) + Nicotinamide adenine dinucleotide phosphate in the cytosol. Palmitoyl CoA desaturase  n C160CoA   n C161CoA (EC 1.14.19.1), no gene assigned.
- ATP + 9 Coenzyme A + 7 Flavin adenine dinucleotide oxidized + 8 H2O + 8 Nicotinamide adenine dinucleotide + Octadecenoate (n-C18:1) -> 9 Acetyl-CoA + AMP + 7 Flavin adenine dinucleotide reduced + 8 H+ + 8 Nicotinamide adenine dinucleotide - reduced + Diphosphate in the cytosol. FAO10, no gene assigned.
- 3 H+ + Malonyl-CoA + 2 Nicotinamide adenine dinucleotide phosphate - reduced + Octadecanoate (n-C18:0) -> CO2 + Coenzyme A + H2O + 2 Nicotinamide adenine dinucleotide phosphate + Arachidic acid in the cytosol. FAS200, no gene assigned.